A KEGG organism pathway
Organism: Bacillus pumilus SH-B9 (Prokaryotes > Bacteria > Bacilli > Bacillus)
The steps and any description are KEGG's general ones. This genome's genes are matched to them by orthology.

Reactions
L-Tyrosine <=> 3-(4-Hydroxyphenyl)pyruvate. L-Tyrosine + 2-Oxoglutarate <=> 3-(4-Hydroxyphenyl)pyruvate + L-Glutamate (R00734, EC 2.6.1.9). Catalysed by histidinol-phosphate aminotransferase: UP12_10150.
4-Hydroxyphenylacetaldehyde => 4-Hydroxyphenylethanol. 4-Hydroxyphenylethanol + NAD+ <=> 4-Hydroxyphenylacetaldehyde + NADH + H+ (R04304, EC 1.1.1.90). Catalysed by aryl-alcohol dehydrogenase: UP12_06095.
Succinate semialdehyde => Succinate. Succinate semialdehyde + NAD+ + H2O <=> Succinate + NADH + H+ (R00713, EC 1.2.1.16). Catalysed by succinate-semialdehyde dehydrogenase / glutarate-semialdehyde dehydrogenase: gabD (UP12_02180).
Succinate semialdehyde => Succinate. Succinate semialdehyde + NADP+ + H2O <=> Succinate + NADPH + H+ (R00714, EC 1.2.1.16, 1.2.1.79). Catalysed by succinate-semialdehyde dehydrogenase / glutarate-semialdehyde dehydrogenase: gabD.
3,4-Dihydroxyphenylethyleneglycol <=> 3,4-Dihydroxymandelaldehyde. 3,4-Dihydroxyphenylethyleneglycol + NAD+ <=> 3,4-Dihydroxymandelaldehyde + NADH + H+ (R04880, EC 1.1.1.1). Catalysed by S-(hydroxymethyl)glutathione dehydrogenase / alcohol dehydrogenase: UP12_01515.

This pathway is Tyrosine metabolism - Bacillus pumilus SH-B9.
KEGG pathway bpus00350
Class: Metabolism > Amino acid metabolism
